Butanoate metabolism in Streptococcus thermophilus JIM 8232
Subsystem of EMBL GEMs Streptococcus thermophilus JIM 8232, a genome-scale metabolic model of Streptococcus thermophilus JIM 8232. It holds 3 reactions and 2 genes.
The model file names no subsystems; reactions are grouped by the subsystem or pathway that their identifiers have in BiGG, VMH, KEGG or MetaCyc, so a group may be only a fragment of its pathway.

1. Butyrate kinase (BUTKr), EC 2.7.2.7
   ATP + Butyrate (n-C4:0) -> ADP + Butanoyl phosphate  (cytosol)

2. Phosphate butyryltransferase (PBUTT), EC 2.3.1.19
   Butanoyl-CoA + Phosphate <-> CoA + Butanoyl phosphate  (cytosol)
   Genes: WP_011227420.1

3. HCO3 equilibration reaction (HCO3E), EC 4.2.1.1
   CO2 + H2O <-> H+ + Bicarbonate  (cytosol)
   Genes: H0506_RS08325 (can also be spontaneous)

Genes: H0506_RS08325, WP_011227420.1